Degradation of aromatic compounds - Bradyrhizobium genosp. L
KEGG pathway bgk01220
Organism: Bradyrhizobium genosp. L (Prokaryotes > Bacteria > Alphaproteobacteria > Bradyrhizobium)
The steps and any description are KEGG's general ones. This genome's genes are matched to them by orthology.
Class: Pathway map

## Catechol ortho-cleavage, catechol => 3-oxoadipate (module M00568, complete in this genome)
Step 1: Catechol => cis,cis-Muconate. Catechol + Oxygen <=> cis,cis-Muconate (R00817, EC 1.13.11.1). Catalysed by catechol 1,2-dioxygenase: IC762_14350.
Step 2: cis,cis-Muconate <=> (S)-5-Oxo-2,5-dihydrofuran-2-acetate (R06989, EC 5.5.1.1). Catalysed by muconate cycloisomerase: IC762_14345.
Step 3: (S)-5-Oxo-2,5-dihydrofuran-2-acetate <=> 2-Oxo-2,3-dihydrofuran-5-acetate (R06990, EC 5.3.3.4). Catalysed by muconolactone D-isomerase: catC (IC762_14370).
Step 4: 2-Oxo-2,3-dihydrofuran-5-acetate => 3-Oxoadipate. 2-Oxo-2,3-dihydrofuran-5-acetate + H2O <=> 3-Oxoadipate (R02991, EC 3.1.1.24). Catalysed by 3-oxoadipate enol-lactonase: pcaD (IC762_23325), IC762_34455.

## Further reactions
- Catechol => 2-Hydroxymuconate semialdehyde. Catechol + Oxygen <=> 2-Hydroxymuconate semialdehyde (R00816, EC 1.13.11.2). Catalysed by catechol 2,3-dioxygenase: IC762_34510.
- 2-Hydroxymuconate <=> gamma-Oxalocrotonate (R03966, EC 5.3.2.6). Catalysed by 4-oxalocrotonate tautomerase: IC762_06790, IC762_13160, IC762_15450, IC762_21380.
- 4-Methylcatechol => 2-Hydroxy-5-methyl-cis,cis-muconic semialdehyde. 4-Methylcatechol + Oxygen <=> 2-Hydroxy-5-methyl-cis,cis-muconic semialdehyde (R05295, EC 1.13.11.2). Catalysed by catechol 2,3-dioxygenase: IC762_34510.
- 2-Hydroxy-5-methyl-cis,cis-muconate <=> 2-Oxo-5-methyl-cis-muconate (R05389, EC 5.3.2.6). Catalysed by 4-oxalocrotonate tautomerase: IC762_06790, IC762_13160, IC762_15450, IC762_21380.
- trans-Cinnamate => cis-3-(3-Carboxyethenyl)-3,5-cyclohexadiene-1,2-diol. trans-Cinnamate + Oxygen + NADH + H+ <=> cis-3-(3-Carboxyethenyl)-3,5-cyclohexadiene-1,2-diol + NAD+ (R06783, EC 1.14.12.19). Catalysed by 3-phenylpropionate/trans-cinnamate dioxygenase ferredoxin reductase component: IC762_10700.
- trans-3-Hydroxycinnamate => trans-2,3-Dihydroxycinnamate. trans-3-Hydroxycinnamate + Oxygen + NADH + H+ <=> trans-2,3-Dihydroxycinnamate + H2O + NAD+ (R06787, EC 1.14.13.127). Catalysed by 3-(3-hydroxy-phenyl)propionate hydroxylase: IC762_02475, IC762_08210.
- 2-Hydroxy-5-carboxymethylmuconate semialdehyde => 5-Carboxymethyl-2-hydroxymuconate. 2-Hydroxy-5-carboxymethylmuconate semialdehyde + NAD+ + H2O <=> 5-Carboxymethyl-2-hydroxymuconate + NADH + H+ (R04418, EC 1.2.1.60). Catalysed by 5-carboxymethyl-2-hydroxymuconic-semialdehyde dehydrogenase: hpaE (IC762_11575).
- 5-Carboxymethyl-2-hydroxymuconate <=> 5-Carboxy-2-oxohept-3-enedioate (R04379, EC 5.3.3.10). Catalysed by 5-carboxymethyl-2-hydroxymuconate isomerase: IC762_11580.
- p-Cumate => cis-2,3-Dihydroxy-2,3-dihydro-p-cumate. p-Cumate + Oxygen + NADH + H+ <=> cis-2,3-Dihydroxy-2,3-dihydro-p-cumate + NAD+ (R05247, EC 1.14.12.25). Catalysed by p-cumate 2,3-dioxygenase subunit alpha: IC762_14175; p-cumate 2,3-dioxygenase subunit beta: IC762_14180.
- cis-2,3-Dihydroxy-2,3-dihydro-p-cumate => 2,3-Dihydroxy-p-cumate. cis-2,3-Dihydroxy-2,3-dihydro-p-cumate + NAD+ <=> 2,3-Dihydroxy-p-cumate + NADH + H+ (R05240, EC 1.3.1.58). Catalysed by 2,3-dihydroxy-2,3-dihydro-p-cumate dehydrogenase: IC762_14185.
- 2,3-Dihydroxy-p-cumate => 2-Hydroxy-3-carboxy-6-oxo-7-methylocta-2,4-dienoate. 2,3-Dihydroxy-p-cumate + Oxygen <=> 2-Hydroxy-3-carboxy-6-oxo-7-methylocta-2,4-dienoate (R05248, EC 1.13.11.-). Catalysed by 2,3-dihydroxy-p-cumate/2,3-dihydroxybenzoate 3,4-dioxygenase: IC762_14195, IC762_14200, IC762_30575, IC762_30580.
- 2-Hydroxycyclohexane-1-carbonyl-CoA => 2-Oxocyclohexane-1-carbonyl-CoA. 2-Hydroxycyclohexane-1-carbonyl-CoA + NAD+ <=> 2-Oxocyclohexane-1-carbonyl-CoA + NADH + H+ (R05582, EC 1.1.1.-). Catalysed by 2-hydroxycyclohexanecarboxyl-CoA dehydrogenase: IC762_14270.
- 2-Oxocyclohexane-1-carbonyl-CoA => Pimeloyl-CoA. 2-Oxocyclohexane-1-carbonyl-CoA + H2O <=> Pimeloyl-CoA (R05592, EC 3.1.2.-). Catalysed by 2-ketocyclohexanecarboxyl-CoA hydrolase: IC762_14265.
- 4-Methylcatechol => 3-Methyl-cis,cis-hexadienedioate. 4-Methylcatechol + Oxygen <=> 3-Methyl-cis,cis-hexadienedioate (R05299, EC 1.13.11.1). Catalysed by catechol 1,2-dioxygenase: IC762_14350.
- 3-Methyl-cis,cis-hexadienedioate <=> 3-Methylmuconolactone (R09229, EC 5.5.1.1). Catalysed by muconate cycloisomerase: IC762_14345.
- 3,4-Dihydroxybenzoate => 3-Carboxy-cis,cis-muconate. 3,4-Dihydroxybenzoate + Oxygen <=> 3-Carboxy-cis,cis-muconate (R01631, EC 1.13.11.3). Catalysed by protocatechuate 3,4-dioxygenase, alpha subunit: pcaG (IC762_02845); protocatechuate 3,4-dioxygenase, beta subunit: pcaH (IC762_02840).
- 3-Carboxy-cis,cis-muconate => 2-Carboxy-2,5-dihydro-5-oxofuran-2-acetate. 2-Carboxy-2,5-dihydro-5-oxofuran-2-acetate <=> 3-Carboxy-cis,cis-muconate (R03307, EC 5.5.1.2). Catalysed by 3-carboxy-cis,cis-muconate cycloisomerase: IC762_23320, pcaB (IC762_33385).
- 2-Carboxy-2,5-dihydro-5-oxofuran-2-acetate => 2-Oxo-2,3-dihydrofuran-5-acetate. 2-Carboxy-2,5-dihydro-5-oxofuran-2-acetate <=> 2-Oxo-2,3-dihydrofuran-5-acetate + CO2 (R03470, EC 4.1.1.44). Catalysed by 4-carboxymuconolactone decarboxylase: IC762_02630, IC762_15445, IC762_21760, IC762_23340, IC762_31625, IC762_33390, IC762_34450, IC762_34505.
- 4-Hydroxybenzoate => 3,4-Dihydroxybenzoate. 4-Hydroxybenzoate + Oxygen + NADPH + H+ <=> 3,4-Dihydroxybenzoate + NADP+ + H2O (R01298, EC 1.14.13.2). Catalysed by p-hydroxybenzoate 3-monooxygenase: pobA (IC762_32920).
- 4-Hydroxybenzoate => 4-Hydroxybenzoyl-CoA. ATP + 4-Hydroxybenzoate + CoA <=> AMP + Diphosphate + 4-Hydroxybenzoyl-CoA (R01300, EC 6.2.1.27). Catalysed by 4-hydroxybenzoate-CoA ligase: IC762_32500.
- 2,3-Dihydroxytoluene => 2-Hydroxy-6-keto-2,4-heptadienoate. 2,3-Dihydroxytoluene + Oxygen <=> 2-Hydroxy-6-keto-2,4-heptadienoate (R04089, EC 1.13.11.2). Catalysed by catechol 2,3-dioxygenase: IC762_34510.
- Phenol => 4-Hydroxybenzoate. 4-Hydroxybenzoate <=> Phenol + CO2 (R01238, EC 4.1.1.61). Catalysed by flavin prenyltransferase: IC762_14080, IC762_29460.
- Cyclohexanone => epsilon-Caprolactone. Cyclohexanone + Oxygen + NADPH + H+ <=> epsilon-Caprolactone + NADP+ + H2O (R02231, EC 1.14.13.22). Catalysed by cyclohexanone monooxygenase: IC762_34865.
- epsilon-Caprolactone => 6-Hydroxyhexanoic acid. epsilon-Caprolactone + H2O <=> 6-Hydroxyhexanoic acid (R03751, EC 3.1.1.17, 3.1.1.83). Catalysed by gluconolactonase: IC762_07715, IC762_08360, IC762_08855, IC762_10535, IC762_10655, IC762_11480, IC762_22365; epsilon-lactone hydrolase: IC762_01295.
- 4-Hydroxyphenylacetate => 3,4-Dihydroxyphenylacetate. 4-Hydroxyphenylacetate + Oxygen + NADH + H+ <=> 3,4-Dihydroxyphenylacetate + NAD+ + H2O (R02698, EC 1.14.14.9). Catalysed by 4-hydroxyphenylacetate 3-monooxygenase: IC762_14365, IC762_29510.
- 3-Vinylcatechol => 2-Hydroxy-6-oxoocta-2,4,7-trienoate. 3-Vinylcatechol + Oxygen <=> 2-Hydroxy-6-oxoocta-2,4,7-trienoate (R05404, EC 1.13.11.2). Catalysed by catechol 2,3-dioxygenase: IC762_34510.
- 2,4-Dichlorophenoxyacetate => 2,4-Dichlorophenol. 2,4-Dichlorophenoxyacetate + 2-Oxoglutarate + Oxygen <=> 2,4-Dichlorophenol + Glyoxylate + Succinate + CO2 (R05419, EC 1.14.11.-). Catalysed by 2,4-dichlorophenoxyacetate dioxygenase: IC762_31875, IC762_34705.
- 2-Chloromaleylacetate => 2-Maleylacetate. 2-Chloromaleylacetate + NADH <=> 2-Maleylacetate + NAD+ + Cl- (R05355, EC 1.3.1.32). Catalysed by maleylacetate reductase: IC762_28460, IC762_34695.
- 4-Chlorophenoxyacetate => 4-Chlorophenol. 4-Chlorophenoxyacetate + 2-Oxoglutarate + Oxygen <=> 4-Chlorophenol + Glyoxylate + Succinate + CO2 (R05493, EC 1.14.11.-). Catalysed by 2,4-dichlorophenoxyacetate dioxygenase: IC762_31875, IC762_34705.
- (4R,7R)-4-Isopropenyl-7-methyl-2-oxo-oxepanone => (3R)-6-Hydroxy-3-isopropenyl-heptanoate. (4R,7R)-4-Isopropenyl-7-methyl-2-oxo-oxepanone + H2O <=> (3R)-6-Hydroxy-3-isopropenyl-heptanoate (R06390, EC 3.1.1.83). Catalysed by epsilon-lactone hydrolase: IC762_01295.
- 3-(3-Hydroxyphenyl)propanoic acid => 3-(2,3-Dihydroxyphenyl)propanoate. 3-(3-Hydroxyphenyl)propanoic acid + Oxygen + NADH + H+ <=> 3-(2,3-Dihydroxyphenyl)propanoate + H2O + NAD+ (R06786, EC 1.14.13.127). Catalysed by 3-(3-hydroxy-phenyl)propionate hydroxylase: IC762_02475, IC762_08210.
- Phenylpropanoate => cis-3-(Carboxy-ethyl)-3,5-cyclo-hexadiene-1,2-diol. Phenylpropanoate + Oxygen + NADH + H+ <=> cis-3-(Carboxy-ethyl)-3,5-cyclo-hexadiene-1,2-diol + NAD+ (R06782, EC 1.14.12.19). Catalysed by 3-phenylpropionate/trans-cinnamate dioxygenase ferredoxin reductase component: IC762_10700.
- 1-Hydroxymethylnaphthalene => 1-Naphthaldehyde. 1-Hydroxymethylnaphthalene + NAD+ <=> 1-Naphthaldehyde + NADH + H+ (R06917, EC 1.1.1.1). Catalysed by S-(hydroxymethyl)glutathione dehydrogenase / alcohol dehydrogenase: IC762_25685, IC762_33140; alcohol dehydrogenase, propanol-preferring: IC762_15965.
- (2-Naphthyl)methanol => 2-Naphthaldehyde. (2-Naphthyl)methanol + NAD+ <=> 2-Naphthaldehyde + NADH + H+ (R06927, EC 1.1.1.1). Catalysed by S-(hydroxymethyl)glutathione dehydrogenase / alcohol dehydrogenase: IC762_25685, IC762_33140; alcohol dehydrogenase, propanol-preferring: IC762_15965.
- 2-Bromomaleylacetate => 2-Maleylacetate. 2-Bromomaleylacetate + NADH + H+ <=> 2-Maleylacetate + NAD+ + Bromide (R07781, EC 1.3.1.32). Catalysed by maleylacetate reductase: IC762_28460, IC762_34695.

## Modules complete in this genome
- Catechol ortho-cleavage, catechol => 3-oxoadipate (M00568)
